Pathway: Carbon metabolism - Wolbachia endosymbiont of Ceratosolen solmsi
KEGG pathway weno01200
Organism: Wolbachia endosymbiont of Ceratosolen solmsi (Prokaryotes > Bacteria > Alphaproteobacteria > Wolbachia)
Genes are placed on KEGG's reference pathway by orthology. The organism may not use every step.
Only part of this genome's gene assignments is listed here.
Class: Pathway map

[Citrate cycle, second carbon oxidation, 2-oxoglutarate => oxaloacetate (module M00011, complete in this genome)]
1. 2-Oxoglutarate + Enzyme N6-(lipoyl)lysine => [Dihydrolipoyllysine-residue succinyltransferase] S-succinyldihydrolipoyllysine. Reaction R00621 then R03316 or R01700.
2. [Dihydrolipoyllysine-residue succinyltransferase] S-succinyldihydrolipoyllysine => Succinyl-CoA + Enzyme N6-(dihydrolipoyl)lysine. Succinyl-CoA + Enzyme N6-(dihydrolipoyl)lysine <=> CoA + [Dihydrolipoyllysine-residue succinyltransferase] S-succinyldihydrolipoyllysine (R02570, EC 2.3.1.61). Catalysed by 2-oxoglutarate dehydrogenase E2 component (dihydrolipoamide succinyltransferase): odhB (HUB95_03095).
3. Enzyme N6-(dihydrolipoyl)lysine => Enzyme N6-(lipoyl)lysine. Enzyme N6-(dihydrolipoyl)lysine + NAD+ <=> Enzyme N6-(lipoyl)lysine + NADH + H+ (R07618, EC 1.8.1.4). Catalysed by dihydrolipoyl dehydrogenase: lpdA (HUB95_01955), lpdA (HUB95_04325).
4. Succinyl-CoA <=> Succinate. ATP + Succinate + CoA <=> ADP + Orthophosphate + Succinyl-CoA (R00405, EC 6.2.1.5). Catalysed by succinyl-CoA synthetase alpha subunit: sucD (HUB95_01045); succinyl-CoA synthetase beta subunit: sucC (HUB95_01050).
5. Succinate <=> Fumarate. Quinone + Succinate <=> Hydroquinone + Fumarate (R02164, EC 1.3.5.1). Catalysed by succinate dehydrogenase flavoprotein subunit: HUB95_03325; succinate dehydrogenase iron-sulfur subunit: HUB95_02075; succinate dehydrogenase cytochrome b subunit: sdhC (HUB95_05475); succinate dehydrogenase membrane anchor subunit: sdhD (HUB95_05470).
6. Fumarate <=> (S)-Malate. (S)-Malate <=> Fumarate + H2O (R01082, EC 4.2.1.2). Catalysed by fumarate hydratase, class II: fumC (HUB95_03610).
7. (S)-Malate <=> Oxaloacetate. (S)-Malate + NAD+ <=> Oxaloacetate + NADH + H+ (R00342, EC 1.1.1.37). Catalysed by malate dehydrogenase: mdh (HUB95_00050).

[Citrate cycle, first carbon oxidation, oxaloacetate => 2-oxoglutarate (module M00010, complete in this genome)]
1. Oxaloacetate + Acetyl-CoA <=> Citrate. Citrate + CoA <=> Acetyl-CoA + H2O + Oxaloacetate (R00351, EC 2.3.3.1). Catalysed by citrate synthase: HUB95_05815.
2. Citrate => Isocitrate. Citrate <=> cis-Aconitate + H2O (R01325, EC 4.2.1.3). Catalysed by aconitate hydratase A / 2-methylisocitrate dehydratase: acnA (HUB95_05660). Then: Isocitrate <=> cis-Aconitate + H2O (R01900, EC 4.2.1.3). Catalysed by aconitate hydratase A / 2-methylisocitrate dehydratase: acnA. Alternatively: Citrate <=> Isocitrate (R01324, EC 4.2.1.3). Catalysed by aconitate hydratase A / 2-methylisocitrate dehydratase: acnA.
3. Isocitrate => 2-Oxoglutarate. Isocitrate + NADP+ <=> Oxalosuccinate + NADPH + H+ (R01899, EC 1.1.1.42). Catalysed by isocitrate dehydrogenase: icd (HUB95_01830). Then: Oxalosuccinate <=> 2-Oxoglutarate + CO2 (R00268, EC 1.1.1.42). Catalysed by isocitrate dehydrogenase: icd. Alternatively: Isocitrate + NADP+ <=> 2-Oxoglutarate + CO2 + NADPH + H+ (R00267, EC 1.1.1.42). Catalysed by isocitrate dehydrogenase: icd.

[Pentose phosphate pathway, non-oxidative phase, fructose-6P => ribose-5P (module M00007, partly present)]
1. D-Fructose 6-phosphate + D-Glyceraldehyde 3-phosphate <=> D-Erythrose 4-phosphate + D-Xylulose 5-phosphate (R01067, EC 2.2.1.1). Catalysed by transketolase: tkt (HUB95_03905).
2. D-Erythrose 4-phosphate + D-Fructose 6-phosphate <=> Sedoheptulose 7-phosphate + D-Glyceraldehyde 3-phosphate. Sedoheptulose 7-phosphate + D-Glyceraldehyde 3-phosphate <=> D-Erythrose 4-phosphate + D-Fructose 6-phosphate (R08575, EC 2.2.1.2). Catalysed by transaldolase: fsa (HUB95_03070).
3. Sedoheptulose 7-phosphate + D-Glyceraldehyde 3-phosphate <=> D-Ribose 5-phosphate + D-Xylulose 5-phosphate (R01641, EC 2.2.1.1). Catalysed by transketolase: tkt.
4. D-Xylulose 5-phosphate <=> D-Ribulose 5-phosphate. D-Ribulose 5-phosphate <=> D-Xylulose 5-phosphate (R01529, EC 5.1.3.1). Catalysed by ribulose-phosphate 3-epimerase: HUB95_02150.
5. D-Ribulose 5-phosphate <=> D-Ribose 5-phosphate. Reaction R01056.

[Further reactions]
* 3-Phospho-D-glyceroyl phosphate <=> D-Glyceraldehyde 3-phosphate. D-Glyceraldehyde 3-phosphate + Orthophosphate + NAD+ <=> 3-Phospho-D-glyceroyl phosphate + NADH + H+ (R01061, EC 1.2.1.12). Catalysed by glyceraldehyde 3-phosphate dehydrogenase (phosphorylating): HUB95_03400.
* D-Fructose 1,6-bisphosphate => D-Fructose 6-phosphate. D-Fructose 1,6-bisphosphate + H2O <=> D-Fructose 6-phosphate + Orthophosphate (R00762, EC 3.1.3.11). Catalysed by fructose-1,6-bisphosphatase II: glpX (HUB95_02240).
* 2-Phospho-D-glycerate <=> Phosphoenolpyruvate. 2-Phospho-D-glycerate <=> Phosphoenolpyruvate + H2O (R00658, EC 4.2.1.11). Catalysed by enolase 1/2/3: eno (HUB95_03625).
* Glycine => Ammonia. Glycine + Tetrahydrofolate + NAD+ <=> 5,10-Methylenetetrahydrofolate + Ammonia + CO2 + NADH + H+ (R01221, EC 1.4.1.27). Catalysed by dihydrolipoyl dehydrogenase: lpdA.
* 10-Formyltetrahydrofolate => 5,10-Methenyltetrahydrofolate. 5,10-Methenyltetrahydrofolate + H2O <=> 10-Formyltetrahydrofolate + H+ (R01655, EC 3.5.4.9). Catalysed by methylenetetrahydrofolate dehydrogenase (NADP+) / methenyltetrahydrofolate cyclohydrolase: folD (HUB95_03780).
* 5,10-Methenyltetrahydrofolate => 5,10-Methylenetetrahydrofolate. 5,10-Methylenetetrahydrofolate + NADP+ <=> 5,10-Methenyltetrahydrofolate + NADPH (R01220, EC 1.5.1.5). Catalysed by methylenetetrahydrofolate dehydrogenase (NADP+) / methenyltetrahydrofolate cyclohydrolase: folD.
* Dihydrolipoylprotein => Lipoylprotein. Dihydrolipoylprotein + NAD+ <=> Lipoylprotein + NADH + H+ (R03815, EC 1.8.1.4). Catalysed by dihydrolipoyl dehydrogenase: lpdA.
* D-Ribose 5-phosphate <=> 5-Phospho-alpha-D-ribose 1-diphosphate. ATP + D-Ribose 5-phosphate <=> AMP + 5-Phospho-alpha-D-ribose 1-diphosphate (R01049, EC 2.7.6.1). Catalysed by ribose-phosphate pyrophosphokinase: HUB95_04880.
* (Z)-But-2-ene-1,2,3-tricarboxylate <=> (2S,3R)-3-Hydroxybutane-1,2,3-tricarboxylate. (2S,3R)-3-Hydroxybutane-1,2,3-tricarboxylate <=> (Z)-But-2-ene-1,2,3-tricarboxylate + H2O (R04425, EC 4.2.1.99). Catalysed by aconitate hydratase A / 2-methylisocitrate dehydratase: acnA.
* Pyruvate => Acetyl-CoA. Pyruvate + CoA + NAD+ <=> Acetyl-CoA + CO2 + NADH + H+ (R00209, EC 1.2.1.104). Catalysed by pyruvate dehydrogenase E1 component subunit alpha: pdhA (HUB95_03230); dihydrolipoyl dehydrogenase: lpdA; pyruvate dehydrogenase E2 component (dihydrolipoyllysine-residue acetyltransferase): HUB95_00905.
* 2-Oxoglutarate => Succinyl-CoA. 2-Oxoglutarate + CoA + NAD+ <=> Succinyl-CoA + CO2 + NADH + H+ (R08549, EC 1.2.1.105). Catalysed by dihydrolipoyl dehydrogenase: lpdA; 2-oxoglutarate dehydrogenase E2 component (dihydrolipoamide succinyltransferase): odhB.

[Modules complete in this genome]
* Citrate cycle, first carbon oxidation, oxaloacetate => 2-oxoglutarate (M00010)
* Citrate cycle, second carbon oxidation, 2-oxoglutarate => oxaloacetate (M00011)
* PRPP biosynthesis, ribose-5P => PRPP (M00005)
